One subsystem of AGORA2 Helicobacter pylori Hp H 44, a genome-scale metabolic model of Helicobacter pylori Hp H 44, version 2.01: 10 reactions and 10 genes.
Reactions are grouped by the subsystem they have in other AGORA2 strains.

- L-alanine + H2O + NAD+ -> H+ + NADH + Ammonium + Pyruvate in the cytoplasm. L-alanine dehydrogenase (EC 1.4.1.1), encoded by 992049.3.1500.peg.
- L-alanine <-> D-alanine in the cytoplasm. Alanine Racemase (EC 5.1.1.1), encoded by 992049.3.1138.peg.
- 2 D-alanine + ATP -> ADP + D-Alanyl-D-alanine + H+ + phosphate in the cytoplasm. D-alanine--D-alanine ligase (EC 6.3.2.4), no gene assigned.
- D-alanine + FAD + H2O -> FADH2 + Ammonium + Pyruvate in the cytoplasm. D-Amino acid dehydrogenase (EC 1.4.99.1), encoded by AYS73_RS05495.
- N(omega)-(L-Arginino)succinate <-> L-arginine + Fumarate in the cytoplasm. Argininosuccinate Lyase (EC 4.3.2.1), encoded by 992049.3.1211_25.peg.
- L-aspartate + ATP + Ammonium -> ADP + L-asparagine + H+ + phosphate in the cytoplasm. L Aspartate ammonia ligase ADP forming, irreversible, encoded by WP_001197214.1.
- L-asparagine + H+ + Hydroxylamine <-> L-Aspartylhydroxamate + Ammonium in the cytoplasm. L-Asparagine:hydroxylamine gamma-aspartyltransferase, encoded by WP_000117405.1.
- L-asparagine + H2O -> L-aspartate + Ammonium in the cytoplasm. L-Asparagine Amidohydrolase / Cyanoamino Acid Metabolism / Nitrogen Metabolism Ec:3.5.1.1 Ec:3.5.1.38, encoded by 992049.3.913_15.peg.
- L-aspartate -> Fumarate + Ammonium in the cytoplasm. L-aspartase (EC 4.3.1.1), encoded by WP_001217503.1 or AYS73_RS03450.
- 2-Oxoglutarate + L-aspartate <-> L-glutamate + Oxaloacetate in the cytoplasm. Aspartate Transaminase (EC 2.6.1.1), encoded by 992049.3.743.peg.

Genes: 992049.3.1500.peg, 992049.3.1138.peg, 992049.3.1211_25.peg, WP_001197214.1, WP_001217503.1, AYS73_RS03450, 992049.3.743.peg, AYS73_RS05495, WP_000117405.1, 992049.3.913_15.peg

Subsystem: Alanine and aspartate metabolism